89014.75 (emmamglass/ProbioticsAndWomensHealth): Biotin metabolism
Organism: Blautia luti
4 reactions and 7 genes.
The model file names no subsystems; reactions are grouped by the subsystem or pathway that their identifiers have in BiGG, VMH, KEGG or MetaCyc, so a group may be only a fragment of its pathway.
Gene identifiers with a prefix, such as fad:CDH04_04940, appear to be sequence matches in KEGG and can belong to other species.

reaction | equation | compartment | EC | gene rule | PMID
Pimelyl-[Acyl-Carrier Protein] Methyl Ester Hydrolase | O-[S-(6-methoxycarbonylhexanoyl)pantetheine-4'-phosphoryl]-L-serine(1-) residue + H2O <=> 7-Hydroxy-7-oxoheptanoyl-[acyl-carrier protein] + Methanol | cytosol | 3.1.1.85 | fad:CDH04_04940 or afri:E3E15_04055 | -
S-Adenosyl-L-Methionine:Malonyl-Coa O-Methyltransferase | Malonyl-CoA + S-Adenosyl-L-methionine <=> Malonyl-CoA methyl ester + S-Adenosyl-homocysteine | cytosol | 2.1.1.197 | awd:AWOD_II_0836 or glo:Glov_1664 | -
Biotin:CoA ligase (AMP-forming) | BIOT + ATP => Biotinyl-5-AMP + PPi | cytosol | 6.2.1.11, 6.3.4.10, 6.3.4.11 | rob:CK5_35080 or rob:CK5_01860 or wci:WS105_0555 | -
Biotinyl-5'-AMP:apo-[carboxylase] ligase (AMP-forming) | Apo-[carboxylase] + Biotinyl-5-AMP <=> AMP + 2 H+ + Holo-[carboxylase] | cytosol | 6.3.4.10, 6.3.4.11, 6.3.4.15 | rob:CK5_35080 or rob:CK5_01860 or wci:WS105_0555 | -

Genes: fad:CDH04_04940, afri:E3E15_04055, awd:AWOD_II_0836, glo:Glov_1664, rob:CK5_35080, rob:CK5_01860, wci:WS105_0555